One subsystem of AGORA2 Campylobacter jejuni subsp jejuni P110B, a genome-scale metabolic model of Campylobacter jejuni subsp jejuni P110B, version 2.01: 11 reactions and 2 genes.

reaction | equation | compartment | EC | gene rule | PMID
adenosylcobinamide amidohydrolase | adenosyl-cobyric acid + 1-Aminopropan-2-ol <=> Adenosyl cobinamide + H2O | cytosol | 3.5.1.90 | WP_002825815.1 | -
Adenosyl cobinamide kinase | Adenosyl cobinamide + ATP => Adenosyl cobinamide phosphate + ADP + H+ | cytosol | 2.7.1.156 | - | -
Adenosyl cobinamide phosphate guanyltransferase | Adenosyl cobinamide phosphate + GTP + H+ => Adenosine-GDP-cobinamide + Diphosphate | cytosol | 2.7.1.156 | - | -
Adenosylcobalamin 5-phosphate synthase | Adenosine-GDP-cobinamide + N1-(alpha-D-ribosyl)-5,6-dimethylbenzimidazole => Adenosylcobalamin + GMP + H+ | cytosol | 3.1.3.73 | - | -
Cobinamide adenyltransferase | ATP + Cobinamide + H+ <=> Adenosyl cobinamide + triphosphate(5-) | cytosol | 2.5.1.17 | - | -
Oxygen Independent coproporphyrinogen-III oxidase | 2 S-Adenosyl-L-methionine + Coproporphyrinogen III => 2 CO2 + 2 5-Deoxyadenosine + 2 L-methionine + Protoporphyrinogen IX | cytosol | 1.3.99.22 | CJJP110B_RS0102990 | -
protoporphyrinogen oxidase (anaerobic) | 3 Fumarate + Protoporphyrinogen IX => Protoporphyrin + 3 Succinate | cytosol | 1.3.3.4 | - | -
alpha-ribazole 5-phosphate phosphatase | N1-(5-Phospho-alpha-D-ribosyl)-5,6-dimethylbenzimidazole + H2O => phosphate + N1-(alpha-D-ribosyl)-5,6-dimethylbenzimidazole | cytosol | 3.1.3.- | - | -
uroporphyrinogen methyltransferase | 2 S-Adenosyl-L-methionine + Uroporphyrinogen III => 2 S-Adenosyl-L-homocysteine + dihydrosirohydrochlorin + H+ | cytosol | 2.1.1.107 | - | -
sirohydrochlorin dehydrogenase (NAD) | dihydrosirohydrochlorin + NAD+ => H+ + NADH + sirohydrochlorin | cytosol | 1.3.1.76, 2.1.1.107 | - | -
sirohydrochlorin ferrochelatase | Fe2+ + sirohydrochlorin => 3 H+ + Siroheme | cytosol | 2.1.1.107, 1.3.1.76, 4.99.1.4 | - | -

Subsystem: Vitamin B12 metabolism